A KEGG organism pathway
Organism: Proteus sp. NMG38-2 (Prokaryotes > Bacteria > Enterobacteria > Proteus)
The steps and any description are KEGG's general ones. This genome's genes are matched to them by orthology.
Only part of this genome's gene assignments is listed here.

[Reaction sequence 1 (genes listed for only part of it)]
Step 1: D-Glucose 1-phosphate => dTDP-glucose. dTTP + D-Glucose 1-phosphate <=> Diphosphate + dTDP-glucose (R02328, EC 2.7.7.24). Catalysed by glucose-1-phosphate thymidylyltransferase: rfbA (LG402_00330).
Step 2: dTDP-glucose => dTDP-4-oxo-6-deoxy-D-glucose. dTDP-glucose <=> dTDP-4-oxo-6-deoxy-D-glucose + H2O (R06513, EC 4.2.1.46). Catalysed by dTDP-glucose 4,6-dehydratase: rffG (LG402_00985).
Step 3: dTDP-4-oxo-6-deoxy-D-glucose => dTDP-4-dehydro-beta-L-rhamnose. Reaction R06514.
Step 4: dTDP-4-dehydro-beta-L-rhamnose => dTDP-L-rhamnose. Reaction R02777.

This pathway is Polyketide sugar unit biosynthesis - Proteus sp. NMG38-2.
KEGG pathway pron00523
Class: Metabolism > Metabolism of terpenoids and polyketides
